One subsystem of Psychrobacter_sp_A19_bc63_testmultiplegenomes (TheMEMOLab/SalmonMicrobialGenomeAtlas_SMGA), a genome-scale metabolic model of an organism or community that the file does not name: 6 reactions and 8 genes.
The model file names no subsystems; reactions are grouped by the subsystem or pathway that their identifiers have in BiGG, VMH, KEGG or MetaCyc, so a group may be only a fragment of its pathway.

1. sn Glycero 3 phosphocholine glycerophosphohydrolase, EC 3.1.4.2, 3.1.4.46
   H2O + Sn-Glycero-3-phosphocholine → H+ + Glycerol 3-phosphate + Choline  (cytosol)
   Genes: Psychrobacter_sp._A19_bc63__testmultiplegenomes.RAST.CDS.1415 or Psychrobacter_sp._A19_bc63__testmultiplegenomes.RAST.CDS.2229

2. sn Glycerol 3 phosphate NAD plus 2 oxidoreductase, EC 1.1.1.8, 1.1.1.94
   NAD+ + Glycerol 3-phosphate ⇌ H+ + NADH + Dihydroxyacetone phosphate  (cytosol)
   Genes: Psychrobacter_sp._A19_bc63__testmultiplegenomes.RAST.CDS.2034

3. sn Glycerol 3 phosphate NADP plus 2 oxidoreductase, EC 1.1.1.94
   NADP+ + Glycerol 3-phosphate ⇌ H+ + NADPH + Dihydroxyacetone phosphate  (cytosol)
   Genes: Psychrobacter_sp._A19_bc63__testmultiplegenomes.RAST.CDS.2034

4. sn Glycerol 3 phosphate acceptor 2 oxidoreductase, EC 1.1.5.3, 1.1.99.5
   H+ + FAD + Glycerol 3-phosphate ⇌ FADH2 + Dihydroxyacetone phosphate  (cytosol)
   Genes: Psychrobacter_sp._A19_bc63__testmultiplegenomes.RAST.CDS.3538 or Psychrobacter_sp._A19_bc63__testmultiplegenomes.RAST.CDS.3537

5. sn Glycero 3 phosphoethanolamine glycerophosphohydrolase, EC 3.1.4.2, 3.1.4.46
   H2O + Sn-Glycero-3-phosphoethanolamine → H+ + Ethanolamine + Glycerol 3-phosphate  (cytosol)
   Genes: Psychrobacter_sp._A19_bc63__testmultiplegenomes.RAST.CDS.2229 or Psychrobacter_sp._A19_bc63__testmultiplegenomes.RAST.CDS.1415

6. ethanolamine ammonia lyase acetaldehyde forming, EC 4.3.1.7
   Ethanolamine → Ammonium + Acetaldehyde  (cytosol)
   Genes: Psychrobacter_sp._A19_bc63__testmultiplegenomes.RAST.CDS.1767 or (Psychrobacter_sp._A19_bc63__testmultiplegenomes.RAST.CDS.1765 or Psychrobacter_sp._A19_bc63__testmultiplegenomes.RAST.CDS.1766)

Genes: Psychrobacter_sp._A19_bc63__testmultiplegenomes.RAST.CDS.1767, Psychrobacter_sp._A19_bc63__testmultiplegenomes.RAST.CDS.1765, Psychrobacter_sp._A19_bc63__testmultiplegenomes.RAST.CDS.1766, Psychrobacter_sp._A19_bc63__testmultiplegenomes.RAST.CDS.2034, Psychrobacter_sp._A19_bc63__testmultiplegenomes.RAST.CDS.3538, Psychrobacter_sp._A19_bc63__testmultiplegenomes.RAST.CDS.3537, Psychrobacter_sp._A19_bc63__testmultiplegenomes.RAST.CDS.1415, Psychrobacter_sp._A19_bc63__testmultiplegenomes.RAST.CDS.2229

Subsystem: Glycerophospholipid metabolism